AGORA2 Roseburia hominis A2 183: Cholesterol metabolism
Organism: Roseburia hominis A2 183
4 reactions and 3 genes.

reaction | equation | compartment | EC | gene rule | PMID
DMATT: Dimethylallyltranstransferase | Dimethylallyl diphosphate + Isopentenyl diphosphate => Geranyl diphosphate + Diphosphate | cytosol | 2.5.1.1 | g.26995.CDS.1550 and g.26995.CDS.1550 and unknown gene and g.26995.CDS.1550 | -
GRTT: Geranyltranstransferase | Geranyl diphosphate + Isopentenyl diphosphate => Farnesyl diphosphate + Diphosphate | cytosol | 2.5.1.10 | g.26995.CDS.1550 and g.26995.CDS.1550 and unknown gene and g.26995.CDS.1550 | -
FRTT: Farnesyltranstransferase | Farnesyl diphosphate + Isopentenyl diphosphate => 2-trans,6-trans,10-trans-geranylgeranyl diphosphate(3-) + Diphosphate | cytosol | 2.5.1.29 | g.26995.CDS.1284 or g.26995.CDS.1550 | -
FT: Farnesyltranstransferase (Trans, Trans, Cis-Geranylgeranyl Diphosphate-Generating) | Farnesyl diphosphate + Isopentenyl diphosphate => Diphosphate + trans,trans,cis-Geranylgeranyl diphosphate | cytosol | 2.5.1.- | g.26995.CDS.1906 | -

Genes: g.26995.CDS.1550, g.26995.CDS.1284, g.26995.CDS.1906